A KEGG organism pathway
Organism: Enterobacter roggenkampii DSM 16690 (Prokaryotes > Bacteria > Enterobacteria > Enterobacter) (part 2 of 2)
Genes are placed on KEGG's reference pathway by orthology. The organism may not use every step.

## Further reactions
- (S)-3-Hydroxybutanoyl-CoA <=> Acetoacetyl-CoA. (S)-3-Hydroxybutanoyl-CoA + NADP+ <=> Acetoacetyl-CoA + NADPH + H+ (R01976, EC 1.1.1.157). Catalysed by 3-hydroxybutyryl-CoA dehydrogenase: BFV67_09860.
- L-Glutamate <=> L-Glutamine. 2 L-Glutamate + NADP+ <=> L-Glutamine + 2-Oxoglutarate + NADPH + H+ (R00114, EC 1.4.1.13). Catalysed by glutamate synthase (NADPH) large chain: BFV67_19660; glutamate synthase (NADPH) small chain: BFV67_19665.
- 2-Oxoglutarate <=> Succinyl-CoA. 2-Oxoglutarate + CoA + NAD+ <=> Succinyl-CoA + CO2 + NADH + H+ (R08549, EC 1.2.1.105). Catalysed by 2-oxoglutarate dehydrogenase E1 component: BFV67_06040; dihydrolipoyl dehydrogenase: BFV67_03635; 2-oxoglutarate dehydrogenase E2 component (dihydrolipoamide succinyltransferase): BFV67_06045.
- 4-Aminobutanoate <=> Succinate semialdehyde. 4-Aminobutanoate + 2-Oxoglutarate <=> Succinate semialdehyde + L-Glutamate (R01648, EC 2.6.1.19). Catalysed by 4-aminobutyrate aminotransferase: BFV67_01330, BFV67_09490.
- L-Glutamate <=> L-Glutamyl-tRNA(Glu). tRNA(Glu) + L-Glutamate + ATP <=> L-Glutamyl-tRNA(Glu) + Diphosphate + AMP (R05578, EC 6.1.1.17). Catalysed by glutamyl-tRNA synthetase: BFV67_15865.
- L-Glutamyl-tRNA(Glu) <=> (S)-4-Amino-5-oxopentanoate. L-Glutamyl-tRNA(Glu) + NADPH + H+ <=> (S)-4-Amino-5-oxopentanoate + tRNA(Glu) + NADP+ (R04109, EC 1.2.1.70). Catalysed by glutamyl-tRNA reductase: BFV67_12715.
- (S)-4-Amino-5-oxopentanoate <=> 5-Aminolevulinate. 5-Aminolevulinate <=> (S)-4-Amino-5-oxopentanoate (R02272, EC 5.4.3.8). Catalysed by glutamate-1-semialdehyde 2,1-aminomutase: BFV67_03790.
- 5-Aminolevulinate <=> Porphobilinogen. 2 5-Aminolevulinate <=> Porphobilinogen + 2 H2O (R00036, EC 4.2.1.24). Catalysed by porphobilinogen synthase: BFV67_04360.
- Porphobilinogen <=> Hydroxymethylbilane. 4 Porphobilinogen + H2O <=> Hydroxymethylbilane + 4 Ammonia (R00084, EC 2.5.1.61). Catalysed by hydroxymethylbilane synthase: BFV67_21265.
- Hydroxymethylbilane <=> Uroporphyrinogen III. Hydroxymethylbilane <=> Uroporphyrinogen III + H2O (R03165, EC 4.2.1.75). Catalysed by uroporphyrinogen-III synthase: BFV67_21270.
- Uroporphyrinogen III <=> Precorrin 2. 2 S-Adenosyl-L-methionine + Uroporphyrinogen III <=> 2 S-Adenosyl-L-homocysteine + Precorrin 2 (R03194, EC 2.1.1.107). Catalysed by uroporphyrin-III C-methyltransferase / precorrin-2 dehydrogenase / sirohydrochlorin ferrochelatase: BFV67_17520, BFV67_20400; uroporphyrin-III C-methyltransferase: BFV67_21275.
- Precorrin 2 <=> Sirohydrochlorin. Precorrin 2 + NAD+ <=> Sirohydrochlorin + NADH + H+ (R03947, EC 1.3.1.76). Catalysed by uroporphyrin-III C-methyltransferase / precorrin-2 dehydrogenase / sirohydrochlorin ferrochelatase: BFV67_17520, BFV67_20400.
- Isocitrate <=> Glyoxylate. Isocitrate <=> Succinate + Glyoxylate (R00479, EC 4.1.3.1). Catalysed by isocitrate/methylisocitrate lyase: BFV67_01135.
- 3-Phospho-D-glycerate <=> 3-Phosphonooxypyruvate. 3-Phospho-D-glycerate + NAD+ <=> 3-Phosphonooxypyruvate + NADH + H+ (R01513, EC 1.1.1.95). Catalysed by D-3-phosphoglycerate dehydrogenase / 2-oxoglutarate reductase: BFV67_18110, BFV67_20855.
- Glycerone phosphate <=> Methylglyoxal. Glycerone phosphate <=> Methylglyoxal + Orthophosphate (R01016, EC 4.2.3.3). Catalysed by methylglyoxal synthase: BFV67_07425.
- D-Ribose 5-phosphate <=> 5-Phospho-alpha-D-ribose 1-diphosphate. ATP + D-Ribose 5-phosphate <=> AMP + 5-Phospho-alpha-D-ribose 1-diphosphate (R01049, EC 2.7.6.1). Catalysed by ribose-phosphate pyrophosphokinase: BFV67_12730.
- L-Lysine <=> N6-Hydroxy-L-lysine. L-Lysine + Oxygen + NADPH + H+ <=> N6-Hydroxy-L-lysine + NADP+ + H2O (R00448, EC 1.14.13.59). Catalysed by lysine N6-hydroxylase: BFV67_13935.
- N6-Hydroxy-L-lysine <=> N6-Acetyl-N6-hydroxy-L-lysine. Acetyl-CoA + N6-Hydroxy-L-lysine <=> CoA + N6-Acetyl-N6-hydroxy-L-lysine (R03168, EC 2.3.1.102). Catalysed by acetyl CoA:N6-hydroxylysine acetyl transferase: BFV67_13925.
- N6-Acetyl-N6-hydroxy-L-lysine <=> N2-Citryl-N6-acetyl-N6-hydroxy-L-lysine. Citrate + N6-Acetyl-N6-hydroxy-L-lysine + ATP <=> N2-Citryl-N6-acetyl-N6-hydroxy-L-lysine + AMP + Diphosphate (R10090, EC 6.3.2.38). Catalysed by N2-citryl-N6-acetyl-N6-hydroxylysine synthase: BFV67_13920.
- N2-Citryl-N6-acetyl-N6-hydroxy-L-lysine <=> Aerobactin. N2-Citryl-N6-acetyl-N6-hydroxy-L-lysine + N6-Acetyl-N6-hydroxy-L-lysine + ATP <=> Aerobactin + AMP + Diphosphate (R10091, EC 6.3.2.39). Catalysed by aerobactin synthase: BFV67_13930.
- L-Serine <=> O-Acetyl-L-serine. L-Serine + Acetyl-CoA <=> O-Acetyl-L-serine + CoA (R00586, EC 2.3.1.30). Catalysed by serine O-acetyltransferase: BFV67_00600.
- Hydrogen sulfide + O-Acetyl-L-serine <=> Acetate + L-Cysteine. O-Acetyl-L-serine + Hydrogen sulfide <=> L-Cysteine + Acetate (R00897, EC 2.5.1.47). Catalysed by cysteine synthase: BFV67_15925.
- L-Serine <=> 5,10-Methylenetetrahydromethanopterin. L-Serine + 5,6,7,8-Tetrahydromethanopterin <=> 5,10-Methylenetetrahydromethanopterin + Glycine + H2O (R09099, EC 2.1.2.1). Catalysed by glycine hydroxymethyltransferase: BFV67_16490.
- 2-Phospho-D-glycerate <=> 3-Phospho-D-glycerate (R01518, EC 5.4.2.11, 5.4.2.12). Catalysed by 2,3-bisphosphoglycerate-dependent phosphoglycerate mutase: gpmA (BFV67_06180); 2,3-bisphosphoglycerate-independent phosphoglycerate mutase: BFV67_00575; 2,3-bisphosphoglycerate-dependent phosphoglycerate mutase: BFV67_03130.
- alpha-D-Glucose 6-phosphate <=> beta-D-Fructose 6-phosphate (R02740, EC 5.3.1.9). Catalysed by glucose-6-phosphate isomerase: BFV67_01210.
- 4-Hydroxybenzoate <=> Phenol. 4-Hydroxybenzoate <=> Phenol + CO2 (R01238, EC 4.1.1.61). Catalysed by vanillate/4-hydroxybenzoate decarboxylase subunit C: BFV67_17430; flavin prenyltransferase: BFV67_15485, BFV67_17435; vanillate/4-hydroxybenzoate decarboxylase subunit D: BFV67_17425.
- Formate <=> CO2. Formate + NAD+ <=> H+ + CO2 + NADH (R00519, EC 1.17.1.9). Catalysed by formate dehydrogenase major subunit: BFV67_21785, BFV67_21790; formate dehydrogenase iron-sulfur subunit: BFV67_21795; formate dehydrogenase subunit gamma: BFV67_21800.
- S-(Hydroxymethyl)glutathione <=> S-Formylglutathione. S-(Hydroxymethyl)glutathione + NAD+ <=> S-Formylglutathione + NADH + H+ (R06983, EC 1.1.1.284). Catalysed by S-(hydroxymethyl)glutathione dehydrogenase / alcohol dehydrogenase: BFV67_10290.
- S-Formylglutathione <=> Formate. S-Formylglutathione + H2O <=> Formate + Glutathione (R00527, EC 3.1.2.12). Catalysed by S-formylglutathione hydrolase: BFV67_14650.
- D-Gluconic acid <=> 6-Phospho-D-gluconate. ATP + D-Gluconic acid <=> ADP + 6-Phospho-D-gluconate (R01737, EC 2.7.1.12). Catalysed by gluconokinase: gntK (BFV67_01435).
- D-Gluconic acid <=> 2-Keto-D-gluconic acid. D-Gluconic acid + NADP+ <=> 2-Keto-D-gluconic acid + NADPH + H+ (R01739, EC 1.1.1.215). Catalysed by glyoxylate/hydroxypyruvate/2-ketogluconate reductase: BFV67_00855.
- 2-Dehydro-3-deoxy-D-gluconate <=> (4S)-4,6-Dihydroxy-2,5-dioxohexanoate. 2-Dehydro-3-deoxy-D-gluconate + NAD+ <=> (4S)-4,6-Dihydroxy-2,5-dioxohexanoate + NADH + H+ (R01542, EC 1.1.1.127). Catalysed by 2-dehydro-3-deoxy-D-gluconate 5-dehydrogenase: BFV67_17860.
- L-Aspartate 4-semialdehyde <=> (2S,4S)-4-Hydroxy-2,3,4,5-tetrahydrodipicolinate. L-Aspartate 4-semialdehyde + Pyruvate <=> (2S,4S)-4-Hydroxy-2,3,4,5-tetrahydrodipicolinate + H2O (R10147, EC 4.3.3.7). Catalysed by 4-hydroxy-tetrahydrodipicolinate synthase: BFV67_09930, BFV67_16085.
- L-2,4-Diaminobutanoate <=> 1,3-Diaminopropane. L-2,4-Diaminobutanoate <=> 1,3-Diaminopropane + CO2 (R07650, EC 4.1.1.86). Catalysed by L-2,4-diaminobutyrate decarboxylase: BFV67_14430.
- 2-Oxohept-3-enedioate <=> 2,4-Dihydroxyhept-2-enedioate. 2-Oxohept-3-enedioate + H2O <=> 2,4-Dihydroxyhept-2-enedioate (R04132, EC 4.2.1.-). Catalysed by 2-oxo-hept-3-ene-1,7-dioate hydratase: BFV67_02830.
- 3-Hydroxypimeloyl-CoA <=> 3-Oxopimeloyl-CoA. 3-Hydroxypimeloyl-CoA + NAD+ <=> 3-Oxopimeloyl-CoA + NADH + H+ (R05305, EC 1.1.1.35). Catalysed by 3-hydroxyacyl-CoA dehydrogenase / enoyl-CoA hydratase / 3-hydroxybutyryl-CoA epimerase: BFV67_15595; 3-hydroxyacyl-CoA dehydrogenase / enoyl-CoA hydratase / 3-hydroxybutyryl-CoA epimerase / enoyl-CoA isomerase: BFV67_21090.
- 3-Oxopimeloyl-CoA <=> Glutaryl-CoA. 3-Oxopimeloyl-CoA + CoA <=> Glutaryl-CoA + Acetyl-CoA (R05586, EC 2.3.1.16). Catalysed by acetyl-CoA acyltransferase: fadI, fadA.
- 5-Hydroxyisourate <=> 5-Hydroxy-2-oxo-4-ureido-2,5-dihydro-1H-imidazole-5-carboxylate. 5-Hydroxyisourate + H2O <=> 5-Hydroxy-2-oxo-4-ureido-2,5-dihydro-1H-imidazole-5-carboxylate (R06601, EC 3.5.2.17). Catalysed by 5-hydroxyisourate hydrolase: BFV67_00325, BFV67_07585.
- 5-Hydroxy-2-oxo-4-ureido-2,5-dihydro-1H-imidazole-5-carboxylate <=> (S)-Allantoin. 5-Hydroxy-2-oxo-4-ureido-2,5-dihydro-1H-imidazole-5-carboxylate <=> (S)-Allantoin + CO2 (R06604, EC 4.1.1.97). Catalysed by 2-oxo-4-hydroxy-4-carboxy-5-ureidoimidazoline decarboxylase: BFV67_07580.
- (S)-Allantoin <=> Allantoate. (S)-Allantoin + H2O <=> Allantoate (R02425, EC 3.5.2.5). Catalysed by allantoinase: BFV67_07610.
- Urea <=> HCO3- + Ammonia. Urea + 2 H2O <=> HCO3- + 2 Ammonia (R13420, EC 3.5.1.5). Catalysed by urease subunit alpha: BFV67_18785; urease subunit beta: BFV67_18780; urease subunit gamma: BFV67_18775.
- Ammonia <=> L-Glutamine. ATP + L-Glutamate + Ammonia <=> ADP + Orthophosphate + L-Glutamine (R00253, EC 6.3.1.2). Catalysed by glutamine synthetase: BFV67_21905.
- Allantoate <=> (S)-Ureidoglycine. Allantoate + H2O <=> (S)-Ureidoglycine + Ammonia + CO2 (R02423, EC 3.5.3.9). Catalysed by allantoate deiminase: BFV67_07665.
- (S)-Allantoin <=> (R)(-)-Allantoin (R03925, EC 5.1.99.3). Catalysed by allantoin racemase: BFV67_07605.
- Urate <=> 5-Hydroxyisourate. Urate + NADH + H+ + Oxygen <=> 5-Hydroxyisourate + NAD+ + H2O (R09514, EC 1.14.13.113). Catalysed by FAD-dependent urate hydroxylase: BFV67_07575.
- Dimethyl sulfide <=> Dimethyl sulfoxide. Dimethyl sulfide + Menaquinone + H2O <=> Dimethyl sulfoxide + Menaquinol (R09501, EC 1.8.5.3). Catalysed by anaerobic dimethyl sulfoxide reductase subunit A: BFV67_07135; anaerobic dimethyl sulfoxide reductase subunit B: BFV67_07140; anaerobic dimethyl sulfoxide reductase subunit C: BFV67_07145.
- 3'-Phosphoadenylyl sulfate <=> Adenylyl sulfate. 3'-Phosphoadenylyl sulfate + H2O <=> Adenylyl sulfate + Orthophosphate (R00508, EC 3.1.3.7). Catalysed by 3'(2'), 5'-bisphosphate nucleotidase: BFV67_02245.
- O-Succinyl-L-homoserine + Hydrogen sulfide <=> L-Homocysteine + Succinate (R01288, EC 2.5.1.48). Catalysed by cystathionine gamma-synthase: BFV67_21605.
- Thiosulfate <=> Sulfite. Thiosulfate + Cyanide ion <=> Sulfite + Thiocyanate (R01931, EC 2.8.1.1). Catalysed by thiosulfate/3-mercaptopyruvate sulfurtransferase: BFV67_16395; thiosulfate sulfurtransferase: BFV67_20590.
- Carbamoyl phosphate <=> Ammonia + CO2. ATP + Ammonia + HCO3- <=> ADP + Carbamoyl phosphate + H2O (R00150, EC 2.7.2.2). Catalysed by carbamate kinase: BFV67_02460, BFV67_17010.
- D-Glucose 1-phosphate <=> UDP-glucose. UTP + D-Glucose 1-phosphate <=> Diphosphate + UDP-glucose (R00289, EC 2.7.7.9). Catalysed by UTP--glucose-1-phosphate uridylyltransferase: BFV67_12545, BFV67_14175.
- UDP-glucose <=> UDP-glucuronate. UDP-glucose + H2O + 2 NAD+ <=> UDP-glucuronate + 2 NADH + 2 H+ (R00286, EC 1.1.1.22). Catalysed by UDPglucose 6-dehydrogenase: BFV67_14110.
- O-Phospho-L-serine <=> L-Serine. O-Phospho-L-serine + H2O <=> L-Serine + Orthophosphate (R00582, EC 3.1.3.3). Catalysed by phosphoserine phosphatase: BFV67_03085.
- (R)-Lactate <=> Pyruvate. (R)-Lactate + NAD+ <=> Pyruvate + NADH + H+ (R00704, EC 1.1.1.28). Catalysed by D-lactate dehydrogenase (quinone): BFV67_14520; D-lactate dehydrogenase: BFV67_09770.
- Ethanol <=> Acetaldehyde. Ethanol + NADP+ <=> Acetaldehyde + NADPH + H+ (R00746, EC 1.1.1.2). Catalysed by alcohol/geraniol dehydrogenase (NADP+): BFV67_19640.
- Ethanol <=> Acetaldehyde. Ethanol + NAD+ <=> Acetaldehyde + NADH + H+ (R00754, EC 1.1.1.1). Catalysed by S-(hydroxymethyl)glutathione dehydrogenase / alcohol dehydrogenase: BFV67_10290; acetaldehyde dehydrogenase / alcohol dehydrogenase: BFV67_12530; alcohol dehydrogenase, propanol-preferring: BFV67_11150.
- D-Fructose 1-phosphate <=> Glycerone phosphate. D-Fructose 1-phosphate <=> Glycerone phosphate + D-Glyceraldehyde (R02568, EC 4.1.2.13). Catalysed by fructose-bisphosphate aldolase, class II: BFV67_01675, BFV67_18140; fructose-bisphosphate aldolase, class I: BFV67_14365.
- D-Glucose 1-phosphate <=> alpha-D-Glucose. D-Glucose 1-phosphate + H2O <=> alpha-D-Glucose + Orthophosphate (R00947, EC 3.1.3.10). Catalysed by glucose-1-phosphatase: BFV67_07700; glucose-1-phosphatase: BFV67_21830.
- alpha-D-Glucose <=> beta-D-Glucose (R01602, EC 5.1.3.3). Catalysed by aldose 1-epimerase: BFV67_06185.
- beta-D-Glucose <=> beta-D-Glucose 6-phosphate. ATP + beta-D-Glucose <=> ADP + beta-D-Glucose 6-phosphate (R01600, EC 2.7.1.2). Catalysed by glucokinase: BFV67_15805.
- alpha-D-Glucose <=> alpha-D-Glucose 6-phosphate. ATP + alpha-D-Glucose <=> ADP + alpha-D-Glucose 6-phosphate (R01786, EC 2.7.1.2). Catalysed by glucokinase: BFV67_15805.
- D-Glucose 1-phosphate <=> alpha-D-Glucose 6-phosphate (R00959, EC 5.4.2.2). Catalysed by phosphoglucomutase: BFV67_05935.
- Butanal <=> Butanoyl-CoA. Butanal + CoA + NAD+ <=> Butanoyl-CoA + NADH + H+ (R01172, EC 1.2.1.10). Catalysed by acetaldehyde dehydrogenase / alcohol dehydrogenase: BFV67_12530.
- myo-Inositol <=> 2,4,6/3,5-Pentahydroxycyclohexanone. myo-Inositol + NAD+ <=> 2,4,6/3,5-Pentahydroxycyclohexanone + NADH + H+ (R01183, EC 1.1.1.18). Catalysed by myo-inositol 2-dehydrogenase / D-chiro-inositol 1-dehydrogenase: BFV67_16220.
- 2,4,6/3,5-Pentahydroxycyclohexanone <=> 3D-3,5/4-Trihydroxycyclohexane-1,2-dione. 2,4,6/3,5-Pentahydroxycyclohexanone <=> 3D-3,5/4-Trihydroxycyclohexane-1,2-dione + H2O (R02782, EC 4.2.1.44). Catalysed by inosose dehydratase: BFV67_16190.
- 3D-3,5/4-Trihydroxycyclohexane-1,2-dione <=> 5-Deoxy-D-glucuronate. 3D-3,5/4-Trihydroxycyclohexane-1,2-dione + H2O <=> 5-Deoxy-D-glucuronate (R08603, EC 3.7.1.22). Catalysed by 3D-(3,5/4)-trihydroxycyclohexane-1,2-dione acylhydrolase (decyclizing): BFV67_16225.
- 5-Deoxy-D-glucuronate <=> 2-Deoxy-5-keto-D-gluconic acid (R08503, EC 5.3.1.30). Catalysed by 5-deoxy-glucuronate isomerase: BFV67_16185.
- 2-Deoxy-5-keto-D-gluconic acid <=> 2-Deoxy-5-keto-D-gluconic acid 6-phosphate. 2-Deoxy-5-keto-D-gluconic acid + ATP <=> 2-Deoxy-5-keto-D-gluconic acid 6-phosphate + ADP (R05661, EC 2.7.1.92). Catalysed by 5-dehydro-2-deoxygluconokinase: BFV67_16195.
- Benzoyl phosphate <=> Benzoate. Benzoyl phosphate + H2O <=> Benzoate + Orthophosphate (R01421, EC 3.6.1.7). Catalysed by acylphosphatase: BFV67_07460.
- D-Glucuronate <=> D-Fructuronate (R01482, EC 5.3.1.12). Catalysed by glucuronate isomerase: BFV67_19115.
- Pyridoxine <=> Pyridoxal. Pyridoxine + NADP+ <=> Pyridoxal + NADPH + H+ (R01708, EC 1.1.1.65). Catalysed by pyridoxine 4-dehydrogenase: BFV67_09360.
- Pyridoxamine <=> Pyridoxal. Pyridoxamine + H2O + Oxygen <=> Pyridoxal + Ammonia + Hydrogen peroxide (R01710, EC 1.4.3.5). Catalysed by pyridoxamine 5'-phosphate oxidase: BFV67_09140.
- Pyridoxine <=> Pyridoxal. Pyridoxine + Oxygen <=> Pyridoxal + Hydrogen peroxide (R01711, EC 1.4.3.5). Catalysed by pyridoxamine 5'-phosphate oxidase: BFV67_09140.
- L-Homoserine <=> O-Phospho-L-homoserine. ATP + L-Homoserine <=> ADP + O-Phospho-L-homoserine (R01771, EC 2.7.1.39). Catalysed by homoserine kinase: BFV67_03160.
- O-Phospho-L-homoserine <=> L-Threonine. O-Phospho-L-homoserine + H2O <=> L-Threonine + Orthophosphate (R01466, EC 4.2.3.1). Catalysed by threonine synthase: BFV67_03165.
- L-Threonine <=> Glycine. L-Threonine <=> Glycine + Acetaldehyde (R00751, EC 4.1.2.48). Catalysed by threonine aldolase: BFV67_06965.
- L-Homoserine <=> L-Aspartate 4-semialdehyde. L-Homoserine + NAD+ <=> L-Aspartate 4-semialdehyde + NADH + H+ (R01773, EC 1.1.1.3). Catalysed by bifunctional aspartokinase / homoserine dehydrogenase 1: BFV67_03155; bifunctional aspartokinase / homoserine dehydrogenase 2: BFV67_21600.
- L-Homoserine <=> L-Aspartate 4-semialdehyde. L-Homoserine + NADP+ <=> L-Aspartate 4-semialdehyde + NADPH + H+ (R01775, EC 1.1.1.3). Catalysed by bifunctional aspartokinase / homoserine dehydrogenase 1: BFV67_03155; bifunctional aspartokinase / homoserine dehydrogenase 2: BFV67_21600.
- L-Homoserine <=> O-Succinyl-L-homoserine. Succinyl-CoA + L-Homoserine <=> CoA + O-Succinyl-L-homoserine (R01777, EC 2.3.1.46). Catalysed by homoserine O-succinyltransferase/O-acetyltransferase: BFV67_01125.
- Pectin <=> Pectate. Pectin + n H2O <=> n Methanol + Pectate (R02362, EC 3.1.1.11). Catalysed by pectinesterase: BFV67_06245.
- D-Mannonate <=> D-Fructuronate. D-Mannonate + NAD+ <=> D-Fructuronate + NADH + H+ (R02454, EC 1.1.1.57). Catalysed by fructuronate reductase: BFV67_09720.
- 4-Hydroxyphenylacetate <=> 3,4-Dihydroxyphenylacetate. 4-Hydroxyphenylacetate + Oxygen + NADH + H+ <=> 3,4-Dihydroxyphenylacetate + NAD+ + H2O (R02698, EC 1.14.14.9). Catalysed by 4-hydroxyphenylacetate 3-monooxygenase: BFV67_02810; flavin reductase (NADH): BFV67_02805.
- N-Succinyl-LL-2,6-diaminoheptanedioate <=> LL-2,6-Diaminoheptanedioate. N-Succinyl-LL-2,6-diaminoheptanedioate + H2O <=> Succinate + LL-2,6-Diaminoheptanedioate (R02734, EC 3.5.1.18). Catalysed by succinyl-diaminopimelate desuccinylase: BFV67_16050.
- LL-2,6-Diaminoheptanedioate <=> meso-2,6-Diaminoheptanedioate (R02735, EC 5.1.1.7). Catalysed by diaminopimelate epimerase: BFV67_21245.
- meso-2,6-Diaminoheptanedioate <=> L-Lysine. meso-2,6-Diaminoheptanedioate <=> L-Lysine + CO2 (R00451, EC 4.1.1.20). Catalysed by diaminopimelate decarboxylase: BFV67_17840.
- Oxamate + Carbamoyl phosphate <=> Oxalureate. Carbamoyl phosphate + Oxamate <=> Orthophosphate + Oxalureate (R02937, EC 2.1.3.5). Catalysed by oxamate carbamoyltransferase: BFV67_07620.
- D-Fructose <=> D-Fructose 1-phosphate. Protein N(pi)-phospho-L-histidine + D-Fructose <=> Protein histidine + D-Fructose 1-phosphate (R03232, EC 2.7.1.202). Catalysed by fructose PTS system EIIBC or EIIC component: BFV67_14680.
- 2-Carboxy-2,5-dihydro-5-oxofuran-2-acetate <=> 2-Oxo-2,3-dihydrofuran-5-acetate. 2-Carboxy-2,5-dihydro-5-oxofuran-2-acetate <=> 2-Oxo-2,3-dihydrofuran-5-acetate + CO2 (R03470, EC 4.1.1.44). Catalysed by 4-carboxymuconolactone decarboxylase: BFV67_10775.
- Geraniol <=> Geranial. Geraniol + NADP+ <=> Geranial + NADPH + H+ (R03581, EC 1.1.1.183). Catalysed by alcohol/geraniol dehydrogenase (NADP+): BFV67_19640.
- 7-Methyl-3-oxo-6-octenoyl-CoA <=> 5-Methylhex-4-enoyl-CoA + Acetyl-CoA. 7-Methyl-3-oxo-6-octenoyl-CoA + CoA <=> 5-Methylhex-4-enoyl-CoA + Acetyl-CoA (R08091, EC 2.3.1.16). Catalysed by acetyl-CoA acyltransferase: fadI, fadA.
- (2E)-5-Methylhexa-2,4-dienoyl-CoA <=> 3-Hydroxy-5-methylhex-4-enoyl-CoA. (2E)-5-Methylhexa-2,4-dienoyl-CoA + H2O <=> 3-Hydroxy-5-methylhex-4-enoyl-CoA (R08093, EC 4.2.1.17). Catalysed by enoyl-CoA hydratase: BFV67_09850; 3-hydroxyacyl-CoA dehydrogenase / enoyl-CoA hydratase / 3-hydroxybutyryl-CoA epimerase: BFV67_15595; 3-hydroxyacyl-CoA dehydrogenase / enoyl-CoA hydratase / 3-hydroxybutyryl-CoA epimerase / enoyl-CoA isomerase: BFV67_21090.
- 3-Hydroxy-5-methylhex-4-enoyl-CoA <=> 5-Methyl-3-oxo-4-hexenoyl-CoA. 3-Hydroxy-5-methylhex-4-enoyl-CoA + NAD+ <=> 5-Methyl-3-oxo-4-hexenoyl-CoA + NADH + H+ (R08094, EC 1.1.1.35). Catalysed by 3-hydroxyacyl-CoA dehydrogenase / enoyl-CoA hydratase / 3-hydroxybutyryl-CoA epimerase: BFV67_15595; 3-hydroxyacyl-CoA dehydrogenase / enoyl-CoA hydratase / 3-hydroxybutyryl-CoA epimerase / enoyl-CoA isomerase: BFV67_21090.
- 5-Methyl-3-oxo-4-hexenoyl-CoA <=> 3-Methylcrotonyl-CoA. 5-Methyl-3-oxo-4-hexenoyl-CoA + CoA <=> 3-Methylcrotonyl-CoA + Acetyl-CoA (R08095, EC 2.3.1.16). Catalysed by acetyl-CoA acyltransferase: fadI, fadA.
- 4-Hydroxyphenylglyoxylate <=> 4-Hydroxybenzaldehyde. 4-Hydroxyphenylglyoxylate <=> 4-Hydroxybenzaldehyde + CO2 (R02672, EC 4.1.1.7). Catalysed by benzoylformate decarboxylase: BFV67_05375.
- O-Phospho-L-serine <=> 3-Phosphonooxypyruvate. O-Phospho-L-serine + 2-Oxoglutarate <=> 3-Phosphonooxypyruvate + L-Glutamate (R04173, EC 2.6.1.52). Catalysed by phosphoserine aminotransferase: BFV67_07185.
- 2,3,4,5-Tetrahydrodipicolinate <=> (2S,4S)-4-Hydroxy-2,3,4,5-tetrahydrodipicolinate. 2,3,4,5-Tetrahydrodipicolinate + NAD+ + H2O <=> (2S,4S)-4-Hydroxy-2,3,4,5-tetrahydrodipicolinate + NADH + H+ (R04198, EC 1.17.1.8). Catalysed by 4-hydroxy-tetrahydrodipicolinate reductase: BFV67_03260.
- 2,3,4,5-Tetrahydrodipicolinate <=> (2S,4S)-4-Hydroxy-2,3,4,5-tetrahydrodipicolinate. 2,3,4,5-Tetrahydrodipicolinate + NADP+ + H2O <=> (2S,4S)-4-Hydroxy-2,3,4,5-tetrahydrodipicolinate + NADPH + H+ (R04199, EC 1.17.1.8). Catalysed by 4-hydroxy-tetrahydrodipicolinate reductase: BFV67_03260.
- Protoanemonin <=> cis-Acetylacrylate. Protoanemonin + H2O <=> cis-Acetylacrylate (R05510, EC 3.1.1.45). Catalysed by carboxymethylenebutenolidase: BFV67_21160.
- 2,3,4,5-Tetrahydrodipicolinate <=> N-Succinyl-2-L-amino-6-oxoheptanedioate. Succinyl-CoA + 2,3,4,5-Tetrahydrodipicolinate + H2O <=> CoA + N-Succinyl-2-L-amino-6-oxoheptanedioate (R04365, EC 2.3.1.117). Catalysed by 2,3,4,5-tetrahydropyridine-2,6-dicarboxylate N-succinyltransferase: BFV67_03840.
- N-Succinyl-LL-2,6-diaminoheptanedioate <=> N-Succinyl-2-L-amino-6-oxoheptanedioate. N-Succinyl-LL-2,6-diaminoheptanedioate + 2-Oxoglutarate <=> N-Succinyl-2-L-amino-6-oxoheptanedioate + L-Glutamate (R04475, EC 2.6.1.17). Catalysed by acetylornithine/N-succinyldiaminopimelate aminotransferase: BFV67_20360.
- cis-4-Carboxymethylenebut-2-en-4-olide <=> 2-Maleylacetate. cis-4-Carboxymethylenebut-2-en-4-olide + H2O <=> 2-Maleylacetate (R03893, EC 3.1.1.45). Catalysed by carboxymethylenebutenolidase: BFV67_21160.
- Chloroacetaldehyde <=> Chloroacetic acid. Chloroacetaldehyde + NAD+ + H2O <=> Chloroacetic acid + NADH + H+ (R05286, EC 1.2.1.3). Catalysed by aldehyde dehydrogenase (NAD+): BFV67_02710.
- trans-3-Chloro-2-propene-1-ol <=> trans-3-Chloroallyl aldehyde. trans-3-Chloro-2-propene-1-ol + NAD+ <=> trans-3-Chloroallyl aldehyde + NADH + H+ (R05233, EC 1.1.1.1). Catalysed by S-(hydroxymethyl)glutathione dehydrogenase / alcohol dehydrogenase: BFV67_10290; acetaldehyde dehydrogenase / alcohol dehydrogenase: BFV67_12530; alcohol dehydrogenase, propanol-preferring: BFV67_11150.
- trans-3-Chloroallyl aldehyde <=> trans-3-Chloroacrylic acid. trans-3-Chloroallyl aldehyde + H2O <=> trans-3-Chloroacrylic acid + 2 H+ (R05237, EC 1.2.1.3). Catalysed by aldehyde dehydrogenase (NAD+): BFV67_02710.
- cis-3-Chloro-2-propene-1-ol <=> cis-3-Chloroallyl aldehyde. cis-3-Chloro-2-propene-1-ol + NAD+ <=> cis-3-Chloroallyl aldehyde + NADH + H+ (R05234, EC 1.1.1.1). Catalysed by S-(hydroxymethyl)glutathione dehydrogenase / alcohol dehydrogenase: BFV67_10290; acetaldehyde dehydrogenase / alcohol dehydrogenase: BFV67_12530; alcohol dehydrogenase, propanol-preferring: BFV67_11150.
- cis-3-Chloroallyl aldehyde <=> cis-3-Chloroacrylic acid. cis-3-Chloroallyl aldehyde + H2O <=> cis-3-Chloroacrylic acid + 2 H+ (R05238, EC 1.2.1.3). Catalysed by aldehyde dehydrogenase (NAD+): BFV67_02710.
- Benzoylacetyl-CoA <=> Benzoyl-CoA. Benzoylacetyl-CoA + CoA <=> Benzoyl-CoA + Acetyl-CoA (R05506, EC 2.3.1.16). Catalysed by acetyl-CoA acyltransferase: fadI, fadA.
- cis-2-Chloro-4-carboxymethylenebut-2-en-1,4-olide <=> 2-Chloromaleylacetate. cis-2-Chloro-4-carboxymethylenebut-2-en-1,4-olide + H2O <=> 2-Chloromaleylacetate (R05511, EC 3.1.1.45). Catalysed by carboxymethylenebutenolidase: BFV67_21160.
- trans-4-Carboxymethylenebut-2-en-4-olide <=> 2-Maleylacetate. trans-4-Carboxymethylenebut-2-en-4-olide + H2O <=> 2-Maleylacetate (R06838, EC 3.1.1.45). Catalysed by carboxymethylenebutenolidase: BFV67_21160.
- D-Mannonate <=> 2-Dehydro-3-deoxy-D-gluconate. D-Mannonate <=> 2-Dehydro-3-deoxy-D-gluconate + H2O (R05606, EC 4.2.1.8). Catalysed by mannonate dehydratase: BFV67_14715; mannonate dehydratase: BFV67_09705.
- 2,5-Dichloro-carboxymethylenebut-2-en-4-olide <=> 2,5-Dichloro-4-oxohex-2-enedioate. 2,5-Dichloro-carboxymethylenebut-2-en-4-olide + H2O <=> 2,5-Dichloro-4-oxohex-2-enedioate (R06835, EC 3.1.1.45). Catalysed by carboxymethylenebutenolidase: BFV67_21160.
- 1-Hydroxymethylnaphthalene <=> 1-Naphthaldehyde. 1-Hydroxymethylnaphthalene + NAD+ <=> 1-Naphthaldehyde + NADH + H+ (R06917, EC 1.1.1.1). Catalysed by S-(hydroxymethyl)glutathione dehydrogenase / alcohol dehydrogenase: BFV67_10290; acetaldehyde dehydrogenase / alcohol dehydrogenase: BFV67_12530; alcohol dehydrogenase, propanol-preferring: BFV67_11150.
- (2-Naphthyl)methanol <=> 2-Naphthaldehyde. (2-Naphthyl)methanol + NAD+ <=> 2-Naphthaldehyde + NADH + H+ (R06927, EC 1.1.1.1). Catalysed by S-(hydroxymethyl)glutathione dehydrogenase / alcohol dehydrogenase: BFV67_10290; acetaldehyde dehydrogenase / alcohol dehydrogenase: BFV67_12530; alcohol dehydrogenase, propanol-preferring: BFV67_11150.
- alpha-Oxo-benzeneacetic acid <=> Benzaldehyde. alpha-Oxo-benzeneacetic acid <=> Benzaldehyde + CO2 (R01764, EC 4.1.1.7). Catalysed by benzoylformate decarboxylase: BFV67_05375.
- Trinitrotoluene <=> 4-Hydroxylamino-2,6-dinitrotoluene. Trinitrotoluene + 2 NADPH + 2 H+ <=> 4-Hydroxylamino-2,6-dinitrotoluene + 2 NADP+ + H2O (R08014, EC 1.-.-.-). Catalysed by nitroreductase: BFV67_06765; nitroreductase / dihydropteridine reductase: BFV67_05235; N-ethylmaleimide reductase: BFV67_09070, BFV67_10005.
- Trinitrotoluene <=> 4-Hydroxylamino-2,6-dinitrotoluene. Trinitrotoluene + 2 NADH + 2 H+ <=> 4-Hydroxylamino-2,6-dinitrotoluene + 2 NAD+ + H2O (R08017, EC 1.-.-.-). Catalysed by nitroreductase: BFV67_06765; nitroreductase / dihydropteridine reductase: BFV67_05235; N-ethylmaleimide reductase: BFV67_09070, BFV67_10005.
- Trinitrotoluene <=> 2-Hydroxylamino-4,6-dinitrotoluene. Trinitrotoluene + 2 NADH + 2 H+ <=> 2-Hydroxylamino-4,6-dinitrotoluene + 2 NAD+ + H2O (R08042, EC 1.-.-.-). Catalysed by nitroreductase: BFV67_06765; nitroreductase / dihydropteridine reductase: BFV67_05235; N-ethylmaleimide reductase: BFV67_09070, BFV67_10005.
- Nerol <=> cis-Citral. Nerol + NADP+ <=> cis-Citral + NADPH + H+ (R08083, EC 1.1.1.183). Catalysed by alcohol/geraniol dehydrogenase (NADP+): BFV67_19640.
- 5-Fluoromuconolactone <=> 2-Maleylacetate. 5-Fluoromuconolactone + H2O <=> 2-Maleylacetate + Hydrofluoric acid (R08120, EC 3.1.1.45). Catalysed by carboxymethylenebutenolidase: BFV67_21160.
- 4-Fluoromuconolactone <=> 2-Maleylacetate. 4-Fluoromuconolactone + H2O <=> 2-Maleylacetate + Hydrofluoric acid (R08121, EC 3.1.1.45). Catalysed by carboxymethylenebutenolidase: BFV67_21160.
- 2,3,5-Trichlorodienelactone <=> 2,3,5-Trichloromaleylacetate. 2,3,5-Trichlorodienelactone + H2O <=> 2,3,5-Trichloromaleylacetate (R09136, EC 3.1.1.45). Catalysed by carboxymethylenebutenolidase: BFV67_21160.
- 3-Chloro-2-methyldienelactone <=> 3-Chloro-2-methylmaleylacetate. 3-Chloro-2-methyldienelactone + H2O <=> 3-Chloro-2-methylmaleylacetate (R09220, EC 3.1.1.45). Catalysed by carboxymethylenebutenolidase: BFV67_21160.
- 2-Chloro-5-methyl-cis-dienelactone <=> 2-Chloro-5-methylmaleylacetate. 2-Chloro-5-methyl-cis-dienelactone + H2O <=> 2-Chloro-5-methylmaleylacetate (R09222, EC 3.1.1.45). Catalysed by carboxymethylenebutenolidase: BFV67_21160.
- Gallate <=> 1,2,3-Trihydroxybenzene. Gallate <=> 1,2,3-Trihydroxybenzene + CO2 (R03247, EC 4.1.1.59). Catalysed by gallate decarboxylase subunit C: BFV67_10915.
- 1D-chiro-Inositol <=> 1-Keto-D-chiro-inositol. 1D-chiro-Inositol + NAD+ <=> 1-Keto-D-chiro-inositol + NADH + H+ (R09951, EC 1.1.1.369). Catalysed by myo-inositol 2-dehydrogenase / D-chiro-inositol 1-dehydrogenase: BFV67_16220.
- Methanesulfonic acid <=> Sulfite. Methanesulfonic acid + Reduced FMN + Oxygen <=> FMN + Sulfite + H2O + Formaldehyde (R10206, EC 1.14.14.34, 1.14.14.5). Catalysed by FMN reductase: BFV67_07330; alkanesulfonate monooxygenase: BFV67_07320.
- Oxamate <=> Ammonia + Oxalate. Oxamate + H2O <=> Oxalate + Ammonia (R11617, EC 3.5.1.126). Catalysed by oxamate amidohydrolase: BFV67_07630.
- 3,24-Dioxocholest-4-en-26-oyl-CoA <=> 3-Oxochol-4-en-24-oyl-CoA. 3,24-Dioxocholest-4-en-26-oyl-CoA + CoA <=> 3-Oxochol-4-en-24-oyl-CoA + Propanoyl-CoA (R13467, EC 2.3.1.16). Catalysed by acetyl-CoA acyltransferase: fadI, fadA.
- 3,22-Dioxochol-4-en-24-oyl-CoA <=> 3-Oxopregnene-20-carboxyl-CoA. 3,22-Dioxochol-4-en-24-oyl-CoA + CoA <=> 3-Oxopregnene-20-carboxyl-CoA + Acetyl-CoA (R13471, EC 2.3.1.16). Catalysed by acetyl-CoA acyltransferase: fadI, fadA.
- 3-[(3aS,4S,5R,7aS)-5-Hydroxy-7a-methyl-1-oxooctahydro-1H-inden-4-yl]-3-oxopropanoyl-CoA <=> (3aS,4S,5R,7aS)-5-Hydroxy-7a-methyl-1-oxooctahydro-1H-indene-4-carboxyl-CoA + Acetyl-CoA. 3-[(3aS,4S,5R,7aS)-5-Hydroxy-7a-methyl-1-oxooctahydro-1H-inden-4-yl]-3-oxopropanoyl-CoA + CoA <=> (3aS,4S,5R,7aS)-5-Hydroxy-7a-methyl-1-oxooctahydro-1H-indene-4-carboxyl-CoA + Acetyl-CoA (R13479, EC 2.3.1.16). Catalysed by acetyl-CoA acyltransferase: fadI, fadA.
- 9-Carboxy-6-methyl-3,7-dioxononanoyl-CoA <=> 7-Carboxy-4-methyl-5-oxoheptanoyl-CoA. 9-Carboxy-6-methyl-3,7-dioxononanoyl-CoA + CoA <=> 7-Carboxy-4-methyl-5-oxoheptanoyl-CoA + Acetyl-CoA (R13483, EC 2.3.1.16). Catalysed by acetyl-CoA acyltransferase: fadI, fadA.

## Other genes on the map
- BFV67_17865: 5-dehydro-4-deoxy-D-glucuronate isomerase [K01815; EC 5.3.1.17]
- BFV67_16420: ferredoxin, 2Fe-2S type, ISC system [K04755]

Name of this pathway: Microbial metabolism in diverse environments - Enterobacter roggenkampii DSM 16690
KEGG pathway ern01120

## Modules complete in this genome
- Pentose phosphate pathway (Pentose phosphate cycle) (M00004)
- Pentose phosphate pathway, oxidative phase, glucose-6P => ribulose-5P (M00006)
- Pentose phosphate pathway, non-oxidative phase, fructose-6P => ribose-5P (M00007)
- Entner-Doudoroff pathway, glucose-6P => glyceraldehyde-3P + pyruvate (M00008)
- Assimilatory sulfate reduction, sulfate => H2S (M00176)
- Homoprotocatechuate degradation, homoprotocatechuate => 2-oxohept-3-enedioate (M00533)
- Ascorbate degradation, ascorbate => D-xylulose-5P (M00550)
- Dissimilatory nitrate reduction, nitrate => ammonia (M00530)
- Galacturonate degradation, bacteria, galacturonate => pyruvate + glyceraldehyde-3P (M00631)
- Phosphate acetyltransferase-acetate kinase pathway, acetyl-CoA => acetate (M00579)
- CAM (Crassulacean acid metabolism), dark (M00168)
- Phenylacetate degradation, phenylaxetate => acetyl-CoA/succinyl-CoA (M00878)

## Related pathways
- Glycolysis / Gluconeogenesis; Citrate cycle (TCA cycle); Pentose phosphate pathway; Pentose and glucuronate interconversions; Fructose and mannose metabolism; Ascorbate and aldarate metabolism; Purine metabolism; Glycine, serine and threonine metabolism; Lysine biosynthesis; Lysine degradation; Tyrosine metabolism; Phenylalanine metabolism; Chlorocyclohexane and chlorobenzene degradation; Benzoate degradation; Fluorobenzoate degradation; Phosphonate and phosphinate metabolism; Inositol phosphate metabolism; Pyruvate metabolism; Toluene degradation; Chloroalkane and chloroalkene degradation; Naphthalene degradation; Aminobenzoate degradation; Glyoxylate and dicarboxylate metabolism; Nitrotoluene degradation; Methane metabolism; Carbon fixation by Calvin cycle; Other carbon fixation pathways; Vitamin B6 metabolism; Nicotinate and nicotinamide metabolism; Pinene, camphor and geraniol degradation; Nitrogen metabolism; Sulfur metabolism; Caprolactam degradation; Steroid degradation
